mCADRE_iMiceBrain (BaloniLab/iMiceBrain): Drug metabolism
Organism: Mus musculus
65 reactions and 29 genes.

reaction | equation | compartment | EC | gene rule | PMID
Beta oxidation of 3-S-hydroxy-pravastatin-CoA to tatranor-CoA derivative in hepatocytes, mitochondria | 2 H2O + 2 CoA + 2 NAD+ + 2 FAD + 3'-S-hydroxy-pravastatin-CoA → 2 H+ + Oxygen + 2 NADH + 2 Acetyl Coenzyme A + 2 FADH2 + 3'-S-hydroxy-pravastatin-tetranor-CoA | mitochondrion | - | Acadvl or Hadha or Hadhb | -
3HPVSTETCOAitm | 3'-S-hydroxy-pravastatin-tetranor-CoA [mitochondrion] ⇌ 3'-S-hydroxy-pravastatin-tetranor-CoA [cytoplasm] | several | - | - | -
3HPVSTETCOAitx | 3'-S-hydroxy-pravastatin-tetranor-CoA [peroxisome] ⇌ 3'-S-hydroxy-pravastatin-tetranor-CoA [cytoplasm] | several | - | - | -
3HPVSTEThc | H2O + 3'-S-hydroxy-pravastatin-tetranor-CoA → H+ + CoA + 3'-S-hydroxy-pravastatin-tetranor | cytoplasm | - | - | -
Efflux of 3-S-hydroxy-pravastatin-tetranor into bile | H2O [cytoplasm] + ATP [cytoplasm] + 3'-S-hydroxy-pravastatin-tetranor [cytoplasm] → ADP [cytoplasm] + H+ [cytoplasm] + Orthophosphate [cytoplasm] + 3'-S-hydroxy-pravastatin-tetranor [extracellular] | several | - | Abcc2 or Abcg2 or Abcb11 | -
Uptake of 3-hydroxy pravastatin by hepatocytes | Bicarbonate [cytoplasm] + 3'-S-hydroxy-pravastatin [extracellular] ⇌ Bicarbonate [extracellular] + 3'-S-hydroxy-pravastatin [cytoplasm] | several | - | Slco2b1 | -
3HPVSCOAhc | ATP + CoA + 3'-S-hydroxy-pravastatin → AMP + Diphosphate + 3'-S-hydroxy-pravastatin-CoA | cytoplasm | - | - | -
3HPVSCOAitm | 3'-S-hydroxy-pravastatin-CoA [mitochondrion] ⇌ 3'-S-hydroxy-pravastatin-CoA [cytoplasm] | several | - | - | -
3HPVSCOAitx | 3'-S-hydroxy-pravastatin-CoA [cytoplasm] ⇌ 3'-S-hydroxy-pravastatin-CoA [peroxisome] | several | - | - | -
Beta oxidation of 3-S-hydroxy-pravastatin-CoA to tetranor-CoA in hepatocytes, peroxisomes | 2 NAD+ + 2 CoA + Oxygen + 2 H2O + 3'-S-hydroxy-pravastatin-CoA → 2 H+ + 2 NADH + 2 Acetyl Coenzyme A + 2 Hydrogen Peroxide + 3'-S-hydroxy-pravastatin-tetranor-CoA | peroxisome | - | Acox1 or Ehhadh or Hsd17b4 or Acaa1b | -
Uptake of 2-hydroxy-atorvastatin-acid into hepatocytes | Bicarbonate [cytoplasm] + 2-hydroxy-atorvastatin-acid / ortho-hydroxy-atorvastatin acid [extracellular] ⇌ Bicarbonate [extracellular] + 2-hydroxy-atorvastatin-acid / ortho-hydroxy-atorvastatin acid [cytoplasm] | several | - | Slco2b1 | -
Efflux of 2-hydroxy-atorvastatin-acid into bile | H2O [cytoplasm] + ATP [cytoplasm] + 2-hydroxy-atorvastatin-acid / ortho-hydroxy-atorvastatin acid [cytoplasm] → ADP [cytoplasm] + H+ [cytoplasm] + Orthophosphate [cytoplasm] + 2-hydroxy-atorvastatin-acid / ortho-hydroxy-atorvastatin acid [extracellular] | several | - | Abcc2 or Abcb1b | -
Uptake of 2-hydroxy-atorvastatin-lactone into hepatocytes | Bicarbonate [cytoplasm] + 2-hydroxy-atorvastatin-lactone / ortho-hydroxy-atorvastatin lactone [extracellular] ⇌ Bicarbonate [extracellular] + 2-hydroxy-atorvastatin-lactone / ortho-hydroxy-atorvastatin lactone [cytoplasm] | several | - | Slco2b1 | -
Efflux of 2-hydroxy-atorvastatin-lactone into bile | H2O [cytoplasm] + ATP [cytoplasm] + 2-hydroxy-atorvastatin-lactone / ortho-hydroxy-atorvastatin lactone [cytoplasm] → ADP [cytoplasm] + H+ [cytoplasm] + Orthophosphate [cytoplasm] + 2-hydroxy-atorvastatin-lactone / ortho-hydroxy-atorvastatin lactone [extracellular] | several | - | Abcc2 or Abcb1b | -
Uptake of 3-alpha-5-beta-dihydroxy pravastatin by hepatocytes | Bicarbonate [cytoplasm] + 3'-alpha,5'beta-dihydroxy-pravastatin / 3'-alpha5'beta6'beta-trihydroxy pravastatin [extracellular] ⇌ Bicarbonate [extracellular] + 3'-alpha,5'beta-dihydroxy-pravastatin / 3'-alpha5'beta6'beta-trihydroxy pravastatin [cytoplasm] | several | - | Slco2b1 | -
3-alpha-5-beta-dihydroxy pravastatin exit into portal blood | 3'-alpha,5'beta-dihydroxy-pravastatin / 3'-alpha5'beta6'beta-trihydroxy pravastatin [cytoplasm] ⇌ 3'-alpha,5'beta-dihydroxy-pravastatin / 3'-alpha5'beta6'beta-trihydroxy pravastatin [extracellular] | several | - | - | -
Uptake of 3-alpha-iso-pravastatin by hepatocytes | Bicarbonate [cytoplasm] + 3-alpha-iso-pravastatin [extracellular] ⇌ Bicarbonate [extracellular] + 3-alpha-iso-pravastatin [cytoplasm] | several | - | Slco2b1 | -
Efflux of 3-alpha-iso-pravastatin into bile | H2O [cytoplasm] + ATP [cytoplasm] + 3-alpha-iso-pravastatin [cytoplasm] → ADP [cytoplasm] + H+ [cytoplasm] + Orthophosphate [cytoplasm] + 3-alpha-iso-pravastatin [extracellular] | several | - | Abcc2 or Abcg2 or Abcb11 | -
Uptake of 4-hydroxy-atorvastatin-acid into hepatocytes | Bicarbonate [cytoplasm] + 4-hydroxy-atorvastatin-acid / para-hydroxy-atorvastatin acid [extracellular] ⇌ Bicarbonate [extracellular] + 4-hydroxy-atorvastatin-acid / para-hydroxy-atorvastatin acid [cytoplasm] | several | - | Slco2b1 | -
Efflux of 4-hydroxy-atorvastatin-acid into bile | H2O [cytoplasm] + ATP [cytoplasm] + 4-hydroxy-atorvastatin-acid / para-hydroxy-atorvastatin acid [cytoplasm] → ADP [cytoplasm] + H+ [cytoplasm] + Orthophosphate [cytoplasm] + 4-hydroxy-atorvastatin-acid / para-hydroxy-atorvastatin acid [extracellular] | several | - | Abcc2 or Abcb1b | -
Uptake of 4-hydroxy-atorvastatin-lactone into hepatocytes | Bicarbonate [cytoplasm] + 4-hydroxy-atorvastatin-lactone / para-hydroxy-atorvastatin lactone [extracellular] ⇌ Bicarbonate [extracellular] + 4-hydroxy-atorvastatin-lactone / para-hydroxy-atorvastatin lactone [cytoplasm] | several | - | Slco2b1 | -
Efflux of 4-hydroxy-atorvastatin-lactone into bile | H2O [cytoplasm] + ATP [cytoplasm] + 4-hydroxy-atorvastatin-lactone / para-hydroxy-atorvastatin lactone [cytoplasm] → ADP [cytoplasm] + H+ [cytoplasm] + Orthophosphate [cytoplasm] + 4-hydroxy-atorvastatin-lactone / para-hydroxy-atorvastatin lactone [extracellular] | several | - | Abcc2 or Abcb1b | -
Uptake of 6-epi-pravastatin by hepatocytes | Bicarbonate [cytoplasm] + 6-epipravastatin [extracellular] ⇌ Bicarbonate [extracellular] + 6-epipravastatin [cytoplasm] | several | - | Slco2b1 | -
Efflux of 6-epipravastatin into bile | H2O [cytoplasm] + ATP [cytoplasm] + 6-epipravastatin [cytoplasm] → ADP [cytoplasm] + H+ [cytoplasm] + Orthophosphate [cytoplasm] + 6-epipravastatin [extracellular] | several | - | Abcc2 or Abcg2 or Abcb11 | -
Uptake of atorvastatin by enterocytes | Bicarbonate [cytoplasm] + atorvastatin-acid [extracellular] ⇌ Bicarbonate [extracellular] + atorvastatin-acid [cytoplasm] | several | - | Slco2b1 | -
Uptake of atorvastatin by enterocytes by MCT1 | H+ [extracellular] + atorvastatin-acid [extracellular] ⇌ H+ [cytoplasm] + atorvastatin-acid [cytoplasm] | several | - | Slc16a1 | -
Uptake of atorvastatin-lactone into hepatocytes | Bicarbonate [cytoplasm] + atorvastatin-lactone [extracellular] ⇌ Bicarbonate [extracellular] + atorvastatin-lactone [cytoplasm] | several | - | Slco2b1 | -
Efflux of atorvastatin lactone by P-gp from the enterocytes into lumen | H2O [cytoplasm] + ATP [cytoplasm] + atorvastatin-lactone [cytoplasm] → ADP [cytoplasm] + H+ [cytoplasm] + Orthophosphate [cytoplasm] + atorvastatin-lactone [extracellular] | several | - | Abcb1b | -
Cerivastatin uptake by hepatocytes | Bicarbonate [cytoplasm] + cerivastatin [extracellular] ⇌ Bicarbonate [extracellular] + cerivastatin [cytoplasm] | several | - | Slco2b1 | -
Efflux of cerivastatin by P-gp or BCRP from the enterocytes into lumen | H2O [cytoplasm] + ATP [cytoplasm] + cerivastatin [cytoplasm] → ADP [cytoplasm] + H+ [cytoplasm] + Orthophosphate [cytoplasm] + cerivastatin [extracellular] | several | - | Abcb1b or Abcg2 | -
Uptake of fluvastatin by enterocytes | Bicarbonate [cytoplasm] + fluvastatin [extracellular] ⇌ Bicarbonate [extracellular] + fluvastatin [cytoplasm] | several | - | Slco2b1 | -
FVSitx | fluvastatin [cytoplasm] ⇌ fluvastatin [peroxisome] | several | - | - | -
Formation of deoxy-fluvastatin-dinor | NAD+ + CoA + H2O + fluvastatin → H+ + NADH + Acetyl Coenzyme A + Hydrogen Peroxide + deoxy-fluvastatin-dinor | peroxisome | - | Acox1 or Ehhadh or Hsd17b4 or Acaa1b | -
DEOXFVSitx | deoxy-fluvastatin-dinor [cytoplasm] ⇌ deoxy-fluvastatin-dinor [peroxisome] | several | - | - | -
FVSCOAhc | ATP + CoA + fluvastatin → AMP + Diphosphate + fluvastatin-CoA form | cytoplasm | - | - | -
FVSCOAitx | fluvastatin-CoA form [cytoplasm] ⇌ fluvastatin-CoA form [peroxisome] | several | - | - | -
Beta oxidation (4 cycles) & CYP oxidation of fluvastatin-CoA to des-isoproylpropionic-acid-fluvastatin-CoA in hepatocytes | 4 NAD+ + 4 CoA + 2 Oxygen + NADPH + fluvastatin-CoA form → 4 H+ + 4 NADH + 4 Acetyl Coenzyme A + 2 Hydrogen Peroxide + 2 H2O + NADP+ + des-isoproylpropionic-acid-fluvastatin-CoA | peroxisome | - | Acox1 or Ehhadh or Hsd17b4 or Acaa1b or Cyp2c66 or Cyp2c65 | -
PROFVSCOAitx | des-isoproylpropionic-acid-fluvastatin-CoA [peroxisome] ⇌ des-isoproylpropionic-acid-fluvastatin-CoA [cytoplasm] | several | - | - | -
Thioesterase/ hydrolase for release of des-isoproylpropionic-acid-fluvastatin in hepatocytes | H2O + 2 S-Adenosyl-L-Methionine + des-isoproylpropionic-acid-fluvastatin-CoA → 2 H+ + 2 S-Adenosyl-L-Homocysteine + CoA + des-isoproylpropionic-acid-fluvastatin | cytoplasm | - | - | -
Exit of des-isoproylpropionic-acid-fluvastatin into hepatic vein | des-isoproylpropionic-acid-fluvastatin [cytoplasm] ⇌ des-isoproylpropionic-acid-fluvastatin [extracellular] | several | - | - | -
Uptake of pitavastatin by enterocytes | Bicarbonate [cytoplasm] + pitavastatin [extracellular] ⇌ Bicarbonate [extracellular] + pitavastatin [cytoplasm] | several | - | Slco1a5 or Slco2b1 | -
Uptake of pravastatin by enterocytes | Bicarbonate [cytoplasm] + pravastatin [extracellular] ⇌ Bicarbonate [extracellular] + pravastatin [cytoplasm] | several | - | Slco2b1 | -
Uptake of rosuvastatin by enterocytes | Bicarbonate [cytoplasm] + rosuvastatin [extracellular] ⇌ Bicarbonate [extracellular] + rosuvastatin [cytoplasm] | several | - | Slco1a5 or Slco2b1 | -
Uptake of simvastatin by hepatocytes | Bicarbonate [cytoplasm] + simvastatin lactone form [extracellular] ⇌ Bicarbonate [extracellular] + simvastatin lactone form [cytoplasm] | several | - | Slco2b1 | -
Efflux of simvastatin by P-gp from the enterocytes into lumen | H2O [cytoplasm] + ATP [cytoplasm] + simvastatin lactone form [cytoplasm] → ADP [cytoplasm] + H+ [cytoplasm] + Orthophosphate [cytoplasm] + simvastatin lactone form [extracellular] | several | - | Abcb1b | -
Efflux of rosuvastatin by BCRP from the enterocytes into lumen | H2O [cytoplasm] + ATP [cytoplasm] + rosuvastatin [cytoplasm] → ADP [cytoplasm] + H+ [cytoplasm] + Orthophosphate [cytoplasm] + rosuvastatin [extracellular] | several | - | Abcg2 | -
Pravastatin efflux into lumen for excretion into feces | H2O [cytoplasm] + ATP [cytoplasm] + pravastatin [cytoplasm] → ADP [cytoplasm] + H+ [cytoplasm] + Orthophosphate [cytoplasm] + pravastatin [extracellular] | several | - | Abcc2 or Abcg2 | -
Efflux of pitavastatin by BCRP from the enterocytes into lumen | H2O [cytoplasm] + ATP [cytoplasm] + pitavastatin [cytoplasm] → ADP [cytoplasm] + H+ [cytoplasm] + Orthophosphate [cytoplasm] + pitavastatin [extracellular] | several | - | Abcg2 | -
Exit of deoxy-fluvastatin-dinor into hepatic vein for excretion in urine | deoxy-fluvastatin-dinor [cytoplasm] ⇌ deoxy-fluvastatin-dinor [extracellular] | several | - | - | -
Uptake of ibuprofen-R into hepatocytes | Urate [cytoplasm] + ibuprofen-R [extracellular] ⇌ Urate [extracellular] + ibuprofen-R [cytoplasm] | several | - | - | -
Thioesterification of ibuprofen R in hepatocytes | ATP + CoA + ibuprofen-R → AMP + Diphosphate + ibuprofen-CoA-R form | cytoplasm | - | Acsl1 | -
Chiral conversion of R to S form of iburpofen in hepatocytes | ibuprofen-CoA-R form ⇌ ibuprofen-CoA-S form | cytoplasm | - | Amacr | -
Hydrolysis of ibuprofen-CoA in hepatocytes | H2O + ibuprofen-CoA-S form → H+ + CoA + ibuprofen-S | cytoplasm | - | Acot2 or Acot4 or Acot8 or Acot11 | -
Uptake of ibuprofen-S into hepatocytes | Urate [cytoplasm] + ibuprofen-S [extracellular] ⇌ Urate [extracellular] + ibuprofen-S [cytoplasm] | several | - | - | -
Passive diffusion of ibuprofen S | ibuprofen-S [extracellular] ⇌ ibuprofen-S [cytoplasm] | several | - | - | -
IBUP Sitr | ibuprofen-S [cytoplasm] ⇌ ibuprofen-S [endoplasmic_reticulum] | several | - | - | -
Glucuronidation of ibuprofen in hepatocytes | Uridine-5'-Diphosphate-Glucuronate + ibuprofen-S → Uridine Diphosphate + ibuprofen acyl glucuronide | endoplasmic_reticulum | - | Ugt1a2 or Ugt1a9 or Ugt1a10 or Ugt2b35 or Ugt2b36 | -
IBUPGLUCitr | ibuprofen acyl glucuronide [endoplasmic_reticulum] ⇌ ibuprofen acyl glucuronide [cytoplasm] | several | - | - | -
Release of iboprofen acyl glucuronides into the portal blood | H2O [cytoplasm] + ATP [cytoplasm] + ibuprofen acyl glucuronide [cytoplasm] → ADP [cytoplasm] + H+ [cytoplasm] + Orthophosphate [cytoplasm] + ibuprofen acyl glucuronide [extracellular] | several | - | - | -
Beta-glucuronidase of cerivastatin-M1-glucuronide to M1 form | H2O + cerivastatin-M1-glucuronide → D-Glucuronate + cerivastatin-M1 | endoplasmic_reticulum | - | Gusb | -
Glucuronidation of cerivastatin-M1 | Uridine-5'-Diphosphate-Glucuronate + cerivastatin-M1 → H+ + Uridine Diphosphate + cerivastatin-M1-glucuronide | endoplasmic_reticulum | - | Ugt1a1 or Ugt1a2 | -
Beta-glucuronidase of cerivastatin-M23-glucuronide to M23 form | H2O + cerivastatin-M23-glucuronide → D-Glucuronate + cerivastatin-M23 | endoplasmic_reticulum | - | Gusb | -
Glucuronidation of cerivastatin-M23 | Uridine-5'-Diphosphate-Glucuronate + cerivastatin-M23 → H+ + Uridine Diphosphate + cerivastatin-M23-glucuronide | endoplasmic_reticulum | - | Ugt1a1 or Ugt1a2 | -
Beta-glucuronidation of simvastatin-acyl-glucuronide to simvastatin dihydroxy acid form | H2O + simvastatin-acyl-glucuronide → H+ + D-Glucuronate + simvastatin dihydroxy acid form | endoplasmic_reticulum | - | Gusb | -
Glucuronidation of the open acid form of simvastatin | Uridine-5'-Diphosphate-Glucuronate + simvastatin dihydroxy acid form → Uridine Diphosphate + simvastatin-acyl-glucuronide | endoplasmic_reticulum | - | Ugt1a1 or Ugt1a2 | -